NT5021 (franciscozorrilla/melanie_screen_GEMs): Oxidative Phosphorylation
Organism: an organism or community that the file does not name
26 reactions and 27 genes.
The model file names no subsystems; reactions are grouped by the subsystem or pathway that their identifiers have in BiGG, VMH, KEGG or MetaCyc, so a group may be only a fragment of its pathway.

- ADP [cytosol] + Phosphate [cytosol] + 4 H+ [periplasm] => ATP [cytosol] + 3 H+ [cytosol] + H2O [cytosol]. ATP synthase (four protons for one ATP) (periplasm) (EC 3.6.3.14), encoded by (NZ_AP021898_1_557 and NZ_AP021898_1_560) or (NZ_AP021898_1_558 and NZ_AP021898_1_560) or (NZ_AP021898_1_558 and NZ_AP021898_1_560 and NZ_AP021898_1_561) or (NZ_AP021898_1_557 and NZ_AP021898_1_558 and NZ_AP021898_1_560 and NZ_AP021898_1_561).
- ATP [cytosol] + H2O [cytosol] + Calcium [extracellular space] => ADP [cytosol] + Calcium [cytosol] + H+ [cytosol] + Phosphate [cytosol]. Calcium transport via ABC system (EC 3.6.3.8), encoded by NZ_AP021898_1_228.
- 2 H+ [cytosol] + 0.5 O2 [cytosol] + Ubiquinol-8 [cytosol] => H2O [cytosol] + Ubiquinone-8 [cytosol] + 2 H+ [extracellular space]. Cytochrome oxidase bd (ubiquinol-8: 2 protons), encoded by NZ_AP021898_1_1878.
- 2 H+ [cytosol] + 0.5 O2 [cytosol] + Ubiquinol-8 [cytosol] => H2O [cytosol] + Ubiquinone-8 [cytosol] + 2 H+ [periplasm]. Cytochrome oxidase bd (ubiquinol-8: 2 protons) (periplasm), encoded by NZ_AP021898_1_1878 or NZ_AP021898_1_1879.
- 2 H+ [cytosol] + H2 [cytosol] + Ubiquinone-8 [cytosol] => Ubiquinol-8 [cytosol] + 2 H+ [extracellular space]. Hydrogenase (ubiquinone-8: 2 protons), encoded by NZ_AP021898_1_2314 and NZ_AP021898_1_2315 and NZ_AP021898_1_2316.
- 2 H+ [cytosol] + H2 [cytosol] + Ubiquinone-8 [cytosol] => Ubiquinol-8 [cytosol] + 2 H+ [periplasm]. Hydrogenase (ubiquinone-8: 2 protons) (periplasm), encoded by (NZ_AP021898_1_2314 and NZ_AP021898_1_2315) or (NZ_AP021898_1_2314 and NZ_AP021898_1_2316) or (NZ_AP021898_1_2314 and NZ_AP021898_1_2315 and NZ_AP021898_1_2316).
- 4 H+ [cytosol] + NADH [cytosol] + Ubiquinone-8 [cytosol] => NAD+ [cytosol] + Ubiquinol-8 [cytosol] + 3 H+ [extracellular space]. NADH dehydrogenase (ubiquinone-8 & 3 protons) (EC 1.6.5.3), encoded by NZ_AP021898_1_1791 and NZ_AP021898_1_1795 and NZ_AP021898_1_1796 and NZ_AP021898_1_1799 and NZ_AP021898_1_2348.
- 4 H+ [cytosol] + NADH [cytosol] + Ubiquinone-8 [cytosol] => NAD+ [cytosol] + Ubiquinol-8 [cytosol] + 3 H+ [periplasm]. NADH dehydrogenase (ubiquinone-8 & 3 protons) (periplasm) (EC 1.6.5.3), encoded by (NZ_AP021898_1_1791 and NZ_AP021898_1_1792 and NZ_AP021898_1_1796 and NZ_AP021898_1_1799 and NZ_AP021898_1_2348) or (NZ_AP021898_1_1791 and NZ_AP021898_1_1795 and NZ_AP021898_1_1796 and NZ_AP021898_1_1799 and NZ_AP021898_1_2348).
- H+ + NADH + Ubiquinone => NAD+ + Ubiquinol in the cytosol. NADH2r, encoded by NZ_AP021898_1_1793 and NZ_AP021898_1_1794 and NZ_AP021898_1_1799 and NZ_AP021898_1_2348.
- H+ + NADH + Ubiquinone-8 => NAD+ + Ubiquinol-8 in the cytosol. NADH dehydrogenase (ubiquinone-8 ), encoded by NZ_AP021898_1_1791 or (NZ_AP021898_1_1793 and NZ_AP021898_1_1794 and NZ_AP021898_1_1799 and NZ_AP021898_1_2348).
- H+ + NADPH + Ubiquinone-8 => NADP+ + Ubiquinol-8 in the cytosol. NADPH Quinone Reductase (Ubiquinone-8), encoded by NZ_AP021898_1_1995.
- H2O + Pyruvate + Ubiquinone-8 => Acetate + CO2 + Ubiquinol-8 in the cytosol. Pyruvate oxidase, encoded by NZ_AP021898_1_224.
- H+ + NADPH + Oxidized thioredoxin => NADP+ + Reduced thioredoxin in the cytosol. Thioredoxin reductase (NADPH) (EC 1.8.1.9), encoded by NZ_AP021898_1_1012 or NZ_AP021898_1_1385 or (NZ_AP021898_1_1012 and NZ_AP021898_1_1385).
- 2 H+ [cytosol] + Menaquinol 8 [cytosol] + 0.5 O2 [cytosol] => H2O [cytosol] + Menaquinone 8 [cytosol] + 2 H+ [periplasm]. Cytochrome oxidase bd (menaquinol-8: 2 protons) (periplasm), encoded by NZ_AP021898_1_1878 or (NZ_AP021898_1_1878 and NZ_AP021898_1_1879 and NZ_AP021898_1_2369).
- 2 H+ [cytosol] + H2 [cytosol] + Menaquinone 8 [cytosol] => Menaquinol 8 [cytosol] + 2 H+ [periplasm]. Hydrogenase (menaquinone8: 2 protons) (periplasm), encoded by (NZ_AP021898_1_2314 and NZ_AP021898_1_2315) or (NZ_AP021898_1_2314 and NZ_AP021898_1_2316) or (NZ_AP021898_1_2314 and NZ_AP021898_1_2315 and NZ_AP021898_1_2316).
- H+ + Menaquinone 8 + NADH => Menaquinol 8 + NAD+ in the cytosol. NADH dehydrogenase (menaquinone-8 & 0 protons), encoded by NZ_AP021898_1_1793 and NZ_AP021898_1_1794 and NZ_AP021898_1_1799 and NZ_AP021898_1_2348.
- 4 H+ [cytosol] + Menaquinone 8 [cytosol] + NADH [cytosol] => Menaquinol 8 [cytosol] + NAD+ [cytosol] + 3 H+ [periplasm]. NADH dehydrogenase (menaquinone-8 & 3 protons) (periplasm) (EC 1.6.5.3), encoded by (NZ_AP021898_1_1791 and NZ_AP021898_1_1792 and NZ_AP021898_1_1797 and NZ_AP021898_1_1801) or (NZ_AP021898_1_1791 and NZ_AP021898_1_1795 and NZ_AP021898_1_1796 and NZ_AP021898_1_1799 and NZ_AP021898_1_2348) or (NZ_AP021898_1_1669 and NZ_AP021898_1_1791 and NZ_AP021898_1_1792 and NZ_AP021898_1_1793 and NZ_AP021898_1_1794 and NZ_AP021898_1_1795 and NZ_AP021898_1_1797 and NZ_AP021898_1_1799 and NZ_AP021898_1_1801 and NZ_AP021898_1_2348 and NZ_AP021898_1_2349).
- 3 H+ [cytosol] + Menaquinone 8 [cytosol] + NADH [cytosol] => Menaquinol 8 [cytosol] + NAD+ [cytosol] + 2 H+ [extracellular space]. NADH dehydrogenase (menaquinone-8 & 2 protons) (EC 1.6.5.3), encoded by NZ_AP021898_1_1791 and NZ_AP021898_1_1795 and NZ_AP021898_1_1796 and NZ_AP021898_1_1799 and NZ_AP021898_1_2348.
- H+ + Menaquinone 8 + NADPH => Menaquinol 8 + NADP+ in the cytosol. NADPH Quinone Reductase (Menaquinone-8), encoded by NZ_AP021898_1_1995.
- 2-Demethylmenaquinone 8 [cytosol] + 2 H+ [cytosol] + H2 [cytosol] => 2-Demethylmenaquinol 8 [cytosol] + 2 H+ [extracellular space]. Hydrogenase (Demethylmenaquinone-8: 2 protons) (EC 1.18.99.1), encoded by NZ_AP021898_1_2314 and NZ_AP021898_1_2315 and NZ_AP021898_1_2316.
- 2-Demethylmenaquinol 8 [cytosol] + H+ [extracellular space] + Trimethylamine N-oxide [extracellular space] => 2-Demethylmenaquinone 8 [cytosol] + H2O [extracellular space] + Trimethylamine [extracellular space]. Trimethylamine N-oxide reductase (demethylmenaquinol 8), no gene assigned.
- 2-Demethylmenaquinone 8 [cytosol] + 2 H+ [cytosol] + H2 [cytosol] => 2-Demethylmenaquinol 8 [cytosol] + 2 H+ [periplasm]. Hydrogenase (Demethylmenaquinone-8: 2 protons) (periplasm) (EC 1.18.99.1), encoded by (NZ_AP021898_1_2314 and NZ_AP021898_1_2315) or (NZ_AP021898_1_2314 and NZ_AP021898_1_2316) or (NZ_AP021898_1_2314 and NZ_AP021898_1_2315 and NZ_AP021898_1_2316).
- 2-Demethylmenaquinone 8 [cytosol] + 4 H+ [cytosol] + NADH [cytosol] => 2-Demethylmenaquinol 8 [cytosol] + NAD+ [cytosol] + 3 H+ [periplasm]. NADH dehydrogenase (demethylmenaquinone-8 & 3 protons) (periplasm) (EC 1.6.5.3), encoded by NZ_AP021898_1_1791 and NZ_AP021898_1_1795 and NZ_AP021898_1_1796 and NZ_AP021898_1_1799 and NZ_AP021898_1_2348.
- 2-Demethylmenaquinone 8 [cytosol] + 3.8 H+ [cytosol] + NADH [cytosol] => 2-Demethylmenaquinol 8 [cytosol] + NAD+ [cytosol] + 2.8 H+ [extracellular space]. NADH dehydrogenase (demethylmenaquinone-8 & 2.8 protons) (EC 1.6.5.3), encoded by NZ_AP021898_1_1791 and NZ_AP021898_1_1795 and NZ_AP021898_1_1796 and NZ_AP021898_1_1799 and NZ_AP021898_1_2348.
- 2-Demethylmenaquinone 8 + H+ + NADH => 2-Demethylmenaquinol 8 + NAD+ in the cytosol. NADH dehydrogenase (demethylmenaquinone-8 & 0 protons), encoded by NZ_AP021898_1_1793 and NZ_AP021898_1_1794 and NZ_AP021898_1_1799 and NZ_AP021898_1_2348.
- 2-Demethylmenaquinone 8 + H+ + NADPH => 2-Demethylmenaquinol 8 + NADP+ in the cytosol. NADPH Quinone Reductase (2-Demethylmenaquinone-8), encoded by NZ_AP021898_1_1995.